AGORA2 Salmonella enterica subsp enterica serovar Enteritidis str 607308 16: Exchange/demand reaction
Organism: Salmonella enterica subsp enterica serovar Enteritidis str 607308 16
206 reactions and 100 genes.

- ATP + H2O => ADP + H+ + phosphate in the cytosol. Demand for ATP, Cytosolic, no gene assigned. MetaNetX MNXR892.
- => DNA replication in the cytosol. DNA replication, encoded by SEEE0816_RS42580 and unknown genes and SEEE0816_RS29595 and SEEE0816_RS26490 and SEEE0816_RS33540 and SEEE0816_RS42405 and unknown gene and SEEE0816_RS30550 and SEEE0816_RS28235 and SEEE0816_RS34845 and unknown gene and SEEE0816_RS33530 and SEEE0816_RS28920 and SEEE0816_RS27615 and SEEE0816_RS33525 and unknown gene and SEEE0816_RS36885 and SEEE0816_RS35600 and SEEE0816_RS42545 and unknown gene.
- => Protein biosynthesis in the cytosol. Protein biosynthesis, encoded by SEEE0816_RS33770 and SEEE0816_RS32305 and SEEE0816_RS36935 and SEEE0816_RS33760 and SEEE0816_RS32310 and unknown gene and SEEE0816_RS38705 and SEEE0816_RS33740 and SEEE0816_RS42685 and SEEE0816_RS24785 and SEEE0816_RS39625 and SEEE0816_RS33745 and SEEE0816_RS37885 and SEEE0816_RS33755 and SEEE0816_RS34835 and SEEE0816_RS32290 and SEEE0816_RS38720 and SEEE0816_RS0123670 and SEEE0816_RS33835 and SEEE0816_RS26655 and unknown gene and SEEE0816_RS37890 and SEEE0816_RS25465 and SEEE0816_RS41770 and SEEE0816_RS41460 and SEEE0816_RS24580 and SEEE0816_RS33805 and (SEEE0816_RS35675 or SEEE0816_RS0123330) and SEEE0816_RS33780 and SEEE0816_RS33765 and SEEE0816_RS33850 and SEEE0816_RS33825 and unknown gene and SEEE0816_RS41465 and SEEE0816_RS39620 and SEEE0816_RS33750 and SEEE0816_RS25345 and SEEE0816_RS39630 and SEEE0816_RS24790 and SEEE0816_RS33905 and SEEE0816_RS29330 and SEEE0816_RS33800 and SEEE0816_RS31280 and SEEE0816_RS34260 and SEEE0816_RS46080 and SEEE0816_RS33815 and SEEE0816_RS32295 and SEEE0816_RS33785 and SEEE0816_RS46515 and SEEE0816_RS33810 and unknown gene and SEEE0816_RS24895 and SEEE0816_RS26070 and SEEE0816_RS33735 and SEEE0816_RS42410 and SEEE0816_RS25330 and unknown gene and SEEE0816_RS33870 and SEEE0816_RS33790 and SEEE0816_RS41450 and SEEE0816_RS24585 and SEEE0816_RS41250 and SEEE0816_RS29325 and SEEE0816_RS35345 and SEEE0816_RS33775 and (SEEE0816_RS41090 or SEEE0816_RS38055) and SEEE0816_RS41255 and SEEE0816_RS33820 and SEEE0816_RS33860 and SEEE0816_RS32300 and SEEE0816_RS33830 and (SEEE0816_RS35670 or SEEE0816_RS33845) and SEEE0816_RS33795 and SEEE0816_RS31185 and SEEE0816_RS45905 and SEEE0816_RS33855 and SEEE0816_RS44925.
- => RNA transcription in the cytosol. RNA transcription, encoded by SEEE0816_RS24875 and SEEE0816_RS25790 and unknown genes and SEEE0816_RS42400 and SEEE0816_RS33865 and unknown gene and SEEE0816_RS33520 and SEEE0816_RS30125 and SEEE0816_RS25340 and SEEE0816_RS42435 and SEEE0816_RS39610 and SEEE0816_RS39615.
Boundary reactions, cytosol, leaves the system: 4-Hydroxy-benzyl alcohol; 5-deoxyribose; 5-Methylthio-D-ribose; S-Adenosyl-4-methylthio-2-oxobutanoate; Hydroquinone; Sodium; Biotin; 5-Deoxyadenosine; [ThiS protein].
Boundary reactions, cytosol, both ways: 4,5-dihydroxy-2,3-pentanedione; Produced biomass; 5,6-Dimethylbenzimidazole; Sulfur; Thiocarboxy-[ThiS protein].
Boundary reactions, extracellular space, both ways: (S)-propane-1,2-diol; 1,5-Diaminopentane; 2-Dehydro-3-deoxy-D-gluconate; 2-Demethylmenaquinone 8; (3,4-dihydroxyphenyl)acetate; L-dopa; 3-Hydroxyphenylacetate; 4-Aminobutanoate; 5-Aminosalicylic Acid (Mesalamine); 5-Fluorouracil; 7-Aminoclonazepam; Acetate; N-Acetyl-5-Aminosalicylic Acid; Acetaldehyde; N-acetyl-D-glucosamine; N-Acetylisoniazid; N-acetylneuraminate; Adenine; Adenosylcobalamin; 2-Oxoglutarate; D-alanine; L-alanine; L-alanyl-L-aspartate; L-alanyl-L-glutamine; L-alanyl-L-glutamate; L-alanylglycine; L-alanyl-L-histidine; L-alanyl-L-leucine; L-alanyl-L-threonine; Allantoin; 7-Amino Nitrozepam; L-arabinose; Arbutin; L-arginine; L-aspartate; (R)-3-hydroxybutyrate; benzoate; Benzamide; calcium(2+); Cob(I)alamin; Cob(II)alamin; Cadmium; L-cysteinylglycine; Chloramphenicol; Citrate; Chloride; Carbon dioxide; Co2+; L-Carnitine; cytosine; crotonobetaine; Cu2+; L-cysteine; Clonazepam; Gemcitabine; 2,2-Difluorodeoxyuridine; Dimethyl sulfide; Dimethyl sulfoxide; Dopamine; 2-deoxy-D-ribose; Ethanolamine; Ethanol; 5-Fluorocytosine; Fe2+; Fe3+; Ferrichrome; Formate; D-Fructose; L-Fucose 1-phosphate; L-fucose; Fumarate; D-Glucose 6-phosphate; D-Galactose; D-Galactarate; D-Galactonate; galactitol; D-Galacturonate; D-Glucosamine; gamma-butyrobetaine; glycolaldehyde; D-glucose; D-gluconate; D-glucarate(2-); D-glucuronate; L-glutamine; L-glutamate; Glycine; Glycyl-L-asparagine; Glycyl-L-aspartate; glycine betaine; Glycerol; Glycerol 3-phosphate; Gly-Cys; Glycyl-L-glutamine; Glycyl-L-glutamate; Glycylleucine; Glycyl-L-methionine; Glycylphenylalanine; Glycylproline; Glycyl-L-tyrosine; proton; Water; Hydrogen sulfide; Hexadecanoate (n-C16:0); Hg2+; L-histidine; Hypoxanthine; L-Idonate; L-isoleucine; Isoniazid; potassium; D-lactate; L-lactate; L-leucine; L-lysine; L-malate; Maltose; Maltohexaose; maltotriose; D-Mannose; D-Mannose 6-phosphate; mannotriose (beta-1,4); Melibiose; methanol; D-Methionine; L-methionine; L-methionyl-L-alanine; L-methionine-R-sulfoxide; L-Methionine Sulfoxide; magnesium; Mn2+; D-Mannitol; Menaquinone 8; Sodium; Nitrosochloramphenicol; Ammonium; nickel; NMN; Nitrite; Nitrate; Nitrazepam, Benzalin, Neozepam; O2; Oxaloacetate; octadecanoate (n-C18:0); Ornithine; oxalate(2-); Lead; p-Cresol; L-phenylalanine; Protoheme.
Boundary reactions, extracellular space, both ways: hydrogenphosphate; Pimelate; (R)-Pantothenate; Propionate; Diphosphate; Phenylpropanoate; L-proline; Putrescine; Pyruvate; D-ribose; Riboflavin; L-Rhamnose; Salicin; D-glucitol; selenate; selenite; D-serine; L-serine; Siroheme; sulfate; Spermidine; Succinate; Sucrose; Thiamin; L-threonine; trimethylamine; Trimethylamine N-oxide; Trehalose; L-tryptophan; thiosulfate(2-); tetradecanoate (n-C14:0); L-tyrosine; uracil; L-valine; Xanthine; xanthosine; aldehydo-D-xylose; Zinc.